One subsystem of Leaf359 (apachecolab/GEM-Generation-Pipeline), a genome-scale metabolic model of an organism or community that the file does not name: 12 reactions and 10 genes.

- 2 Acetyl-CoA <=> Acetoacetyl-CoA + CoA in the cytosol. Acetyl-CoA C-acetyltransferase (EC 2.3.1.9), encoded by WP_056070977.1 or WP_056073684.1. Rhea 21036, 21037; KEGG R00238; MetaNetX MNXR190494.
- Acetoacetyl-CoA + H+ + NADH <=> S 3 Hydroxybutyryl CoA + NAD+ in the cytosol. 3 hydroxyacyl CoA dehydrogenase  acetoacetyl CoA (EC 1.1.1.35), encoded by WP_056065870.1 or WP_056070980.1. Rhea 30799, 30800; MetaNetX MNXR145158.
- Chorismate + L-Glutamine => Anthranilate + L-Glutamate + H+ + Pyruvate in the cytosol. Anthranilate synthase (EC 4.1.3.27), encoded by WP_056073851.1. Rhea 21732, 21733; KEGG R00986; MetaNetX MNXR95843.
- Anthranilate + 5-Phospho-alpha-D-ribose 1-diphosphate => Diphosphate + N-(5-Phospho-D-ribosyl)anthranilate in the cytosol. Anthranilate phosphoribosyltransferase (EC 2.4.2.18), encoded by WP_056073851.1. Rhea 11768, 11769; KEGG R01073; MetaNetX MNXR190678.
- N-(5-Phospho-D-ribosyl)anthranilate => 1-(2-Carboxyphenylamino)-1-deoxy-D-ribulose 5-phosphate in the cytosol. Phosphoribosylanthranilate isomerase (irreversible) (EC 5.3.1.24), no gene assigned. Rhea 21540, 21541; KEGG R03509; MetaNetX MNXR103156.
- 1-(2-Carboxyphenylamino)-1-deoxy-D-ribulose 5-phosphate + H+ => C'-(3-Indolyl)-glycerol 3-phosphate + CO_2 + H_2O in the cytosol. Indole-3-glycerol-phosphate synthase (EC 4.1.1.48), no gene assigned. Rhea 23476, 23477; KEGG R03508; MetaNetX MNXR145290.
- C'-(3-Indolyl)-glycerol 3-phosphate + L-Serine => Glyceraldehyde 3-phosphate + H_2O + L-Tryptophan in the cytosol. Tryptophan synthase (indoleglycerol phosphate) (EC 4.2.1.20), no gene assigned. Rhea 10532, 10533; MetaNetX MNXR146413.
- H_2O + Indole 3 acetaldehyde + NAD+ => 2 H+ + Indole 3 acetate + NADH in the cytosol. Aldehyde dehydrogenase (indole-3-acetaldehyde, NAD) (EC 1.2.1.3), encoded by WP_056066584.1 or WP_056066919.1 or WP_056071022.1. Rhea 30867, 30868; KEGG R02678; MetaNetX MNXR95744.
- Chorismate + Ammonium => Anthranilate + H_2O + H+ + Pyruvate in the cytosol. Anthranilate synthase 2 (EC 4.1.3.27), encoded by WP_056073851.1. KEGG R00985; MetaNetX MNXR152986.
- FAD + Glutaryl-CoA mitochondria + H+ => Crotonoyl-CoA + CO_2 + FADH2 in the cytosol. Glutaryl-CoA dehydrogenase (citosol) (EC 1.3.8.6, 1.3.99.7), encoded by WP_056072524.1. Rhea 13389, 13390; KEGG R02487; MetaNetX MNXR192594.
- (S)-3-Hydroxybutanoyl-CoA + NAD+ => Acetoacetyl-CoA + H+ + NADH in the cytosol. 3-hydroxyacyl-CoA dehydrogenase (acetoacetyl-CoA) (EC 1.1.1.35), encoded by WP_162239697.1. Rhea 30799, 30800; KEGG R01975; MetaNetX MNXR189650.
- 3-Oxooctadecanoyl-CoA + H+ + NADH <=> (S)-3-Hydroxyoctadecanoyl-CoA + NAD+ in the cytosol. 3-hydroxyacyl-CoA dehydrogenase (3-oxooctadecanoyl-CoA), peroxisomal (EC 1.1.1.35), encoded by WP_056065870.1. MetaNetX MNXR188212.

Genes: WP_056070977.1, WP_056073684.1, WP_056066584.1, WP_056066919.1, WP_056071022.1, WP_056073851.1, WP_056072524.1, WP_056065870.1, WP_056070980.1, WP_162239697.1

Subsystem: Tryptophan metabolism